2024856.0 (lanl/friendlyNets): Biotin metabolism
Organism: Roseibacillus sp.
4 reactions and 3 genes.
The model file names no subsystems; reactions are grouped by the subsystem or pathway that their identifiers have in BiGG, VMH, KEGG or MetaCyc, so a group may be only a fragment of its pathway.

- Pimeloyl-CoA + L-Alanine + H+ -> CoA + CO2 + 8-Amino-7-oxononanoate in the cytosol. 6-Carboxyhexanoyl-CoA:L-alanine C-carboxyhexanoyltransferase (decarboxylating) (EC 2.3.1.47), encoded by MCH2064530.1.
- 8-Amino-7-oxononanoate + S-Adenosyl-L-methionine <-> 7-8-Diaminononanoate + S-Adenosyl-4-methylthio-2-oxobutanoate in the cytosol. S-Adenosyl-L-methionine:8-amino-7-oxononanoate aminotransferase (EC 2.6.1.62), encoded by MCH2063570.1.
- ATP + CO2 + 7-8-Diaminononanoate -> Dethiobiotin + ADP + Phosphate + 3 H+ in the cytosol. 7,8-Diaminononanoate:carbon-dioxide cyclo-ligase (EC 6.3.3.3), encoded by MCH2064128.1.
- 7-Hydroxy-7-oxoheptanoyl-[acyl-carrier protein] + L-Alanine + H+ -> CO2 + 8-Amino-7-oxononanoate + ACP in the cytosol. RXN-11484 (EC 2.3.1.47), encoded by MCH2064530.1.

Genes: MCH2063570.1, MCH2064128.1, MCH2064530.1